One subsystem of AGORA2 Staphylococcus aureus subsp aureus 21189, a genome-scale metabolic model of Staphylococcus aureus subsp aureus 21189, version 2.01: 5 reactions and 7 genes.

1. Acetoacetyl Coenzyme A:Acetate Coa-Transferase, EC 6.2.1.16
   Acetoacetate + ATP + CoA -> Acetoacetyl-CoA + AMP + Diphosphate  (cytosol)
   Genes: unknown gene and (SA21189_RS08530 or SA21189_RS05000 or SA21189_RS05235)

2. 2-Oxobutanoate formate lyase, EC 2.3.1.54
   2-Oxobutanoate + CoA -> Formate + Propanoyl-CoA  (cytosol)
   Genes: SA21189_RS05040

3. Phosphate acetyltransferase, EC 2.3.1.8
   phosphate + Propanoyl-CoA -> CoA + Propanoyl phosphate  (cytosol)
   Genes: SA21189_RS08465

4. Propionate kinase, EC 2.7.2.1
   ADP + Propanoyl phosphate <-> ATP + Propionate  (cytosol)
   Genes: SA21189_RS12560

5. Acetate Coenzyme A Ligase (ADP-Forming), EC 6.2.1.13
   ATP + CoA + Propionate -> ADP + phosphate + Propanoyl-CoA  (cytosol)
   Genes: unknown gene and SA21189_RS12675

Subsystem: Propanoate metabolism